Aminoacyl-tRNA biosynthesis in Erysipelotrichaceae bacterium 3 1 53 (metagenomic species pangenome msp_0278)
Subsystem of Gut microbiome atlas model msp_0278, a genome-scale metabolic model of Erysipelotrichaceae bacterium 3 1 53 (metagenomic species pangenome msp_0278). It holds 18 reactions.
The model file names no subsystems; reactions are grouped by the subsystem or pathway that their identifiers have in BiGG, VMH, KEGG or MetaCyc, so a group may be only a fragment of its pathway.

1. L-Tyrosine:tRNA(Tyr) ligase (AMP-forming), EC 6.1.1.1
   ATP + H+ + L-Tyrosine + tRNA(Tyr) -> PPi + AMP + L-Tyrosyl-tRNA(Tyr)  (cytosol)

2. L-Alanine:tRNA(Ala) ligase (AMP-forming), EC 6.1.1.7
   ATP + L-Alanine + H+ + tRNA(Ala) -> PPi + AMP + L-Alanyl-tRNA  (cytosol)

3. L-Arginine:tRNA(Arg) ligase (AMP-forming), EC 6.1.1.19
   ATP + L-Arginine + H+ + tRNA(Arg) -> PPi + AMP + L-Arginyl-tRNA  (cytosol)

4. L-Asparagine:tRNA(Asn) ligase (AMP-forming), EC 6.1.1.22
   ATP + H+ + L-Asparagine + tRNA(Asn) -> PPi + AMP + Asn-tRNA(Asn)  (cytosol)

5. L-Cysteine:tRNA(Cys) ligase (AMP-forming), EC 6.1.1.16
   ATP + H+ + L-Cysteine + tRNA(Cys) -> PPi + AMP + L-Cysteinyl-tRNA(Cys)  (cytosol)

6. L-Glutamine:tRNA(Gln) ligase (AMP-forming), EC 6.1.1.18
   ATP + L-Glutamine + H+ + tRNA(Gln) -> PPi + AMP + Gln-tRNA(Gln)  (cytosol)

7. Glycine:tRNA(Gly) ligase (AMP-forming), EC 6.1.1.14
   ATP + Glycine + H+ + tRNA(Gly) -> PPi + AMP + Glycyl-tRNA(Gly)  (cytosol)

8. L-Histidine:tRNA(His) ligase (AMP-forming), EC 6.1.1.21
   ATP + H+ + L-Histidine + tRNA(His) -> PPi + AMP + L-Histidyl-tRNA(His)  (cytosol)

9. L-Isoleucine:tRNA(Ile) ligase (AMP-forming), EC 6.1.1.5
   ATP + H+ + L-Isoleucine + tRNA(Ile) -> PPi + AMP + L-Isoleucyl-tRNA(Ile)  (cytosol)

10. L-Leucine:tRNA(Leu) ligase (AMP-forming), EC 6.1.1.4
   ATP + H+ + L-Leucine + tRNA(Leu) -> PPi + AMP + L-Leucyl-tRNA  (cytosol)

11. L-Methionine:tRNAMet ligase (AMP-forming), EC 6.1.1.10
   ATP + L-Methionine + H+ + tRNA(Met) -> PPi + AMP + L-Methionyl-tRNA  (cytosol)

12. L-Phenylalanine:tRNA(Ala) ligase (AMP-forming), EC 6.1.1.20
   ATP + L-Phenylalanine + H+ + tRNA(Phe) -> PPi + AMP + L-Phenylalanyl-tRNA(Phe)  (cytosol)

13. L-Proline:tRNA(Pro) ligase (AMP-forming), EC 6.1.1.15
   ATP + H+ + L-Proline + tRNA(Pro) -> PPi + AMP + L-Prolyl-tRNA(Pro)  (cytosol)

14. L-Serine:tRNA(Ser) ligase (AMP-forming), EC 6.1.1.11
   ATP + L-Serine + tRNA(Ser) -> PPi + AMP + L-Seryl-tRNA(Ser)  (cytosol)

15. L-Threonine:tRNA(Thr) ligase (AMP-forming), EC 6.1.1.3
   ATP + L-Threonine + tRNA(Thr) -> PPi + AMP + L-Threonyl-tRNA(Thr)  (cytosol)

16. L-Tryptophan -tRNA(Trp) ligase (AMP-forming), EC 6.1.1.2
   ATP + L-Tryptophan + H+ + tRNA(Trp) -> PPi + AMP + L-Tryptophanyl-tRNA(Trp)  (cytosol)

17. L-Valine:tRNAVal ligase (AMP-forming), EC 6.1.1.9
   ATP + H+ + L-Valine + tRNA(Val) -> PPi + AMP + L-Valyl-tRNA(Val)  (cytosol)

18. L-Aspartate:tRNA(Asp) ligase (AMP-forming), EC 6.1.1.12, 6.1.1.23
   ATP + L-Aspartate + H+ + tRNA(Asp) -> PPi + AMP + L-Aspartyl-tRNA(Asp)  (cytosol)